Lysine biosynthesis - Streptococcus agalactiae 138P
KEGG pathway sagp00300
Organism: Streptococcus agalactiae 138P (Prokaryotes > Bacteria > Bacilli > Streptococcus)
Projected from a reference pathway through KEGG orthologs, so not all of it need apply to this organism.
Class: Metabolism > Amino acid metabolism

Reactions:
- L-Aspartate => 4-Phospho-L-aspartate. ATP + L-Aspartate <=> ADP + 4-Phospho-L-aspartate (R00480, EC 2.7.2.4). Catalysed by aspartate kinase: V193_00605.
- 4-Phospho-L-aspartate => L-Aspartate 4-semialdehyde. L-Aspartate 4-semialdehyde + Orthophosphate + NADP+ <=> 4-Phospho-L-aspartate + NADPH + H+ (R02291, EC 1.2.1.11). Catalysed by aspartate-semialdehyde dehydrogenase: V193_04810.
- N-Acetyl-L-2-amino-6-oxopimelate => N6-Acetyl-LL-2,6-diaminoheptanedioate. N6-Acetyl-LL-2,6-diaminoheptanedioate + 2-Oxoglutarate <=> N-Acetyl-L-2-amino-6-oxopimelate + L-Glutamate (R04467, EC 2.6.1.-). Catalysed by aminotransferase: V193_01075.
- N-Succinyl-LL-2,6-diaminoheptanedioate => LL-2,6-Diaminoheptanedioate. N-Succinyl-LL-2,6-diaminoheptanedioate + H2O <=> Succinate + LL-2,6-Diaminoheptanedioate (R02734, EC 3.5.1.18). Catalysed by succinyl-diaminopimelate desuccinylase: V193_07330.
- UDP-N-acetylmuramoyl-L-alanyl-gamma-D-glutamyl-meso-2,6-diaminopimelate => UDP-N-acetylmuramoyl-L-alanyl-D-glutamyl-6-carboxy-L-lysyl-D-alanyl-D-alanine. ATP + UDP-N-acetylmuramoyl-L-alanyl-gamma-D-glutamyl-meso-2,6-diaminopimelate + D-Alanyl-D-alanine <=> ADP + Orthophosphate + UDP-N-acetylmuramoyl-L-alanyl-D-glutamyl-6-carboxy-L-lysyl-D-alanyl-D-alanine (R04617, EC 6.3.2.10). Catalysed by UDP-N-acetylmuramoyl-tripeptide--D-alanyl-D-alanine ligase: V193_03620.
- L-Homoserine <=> L-Aspartate 4-semialdehyde. L-Homoserine + NAD+ <=> L-Aspartate 4-semialdehyde + NADH + H+ (R01773, EC 1.1.1.3). Catalysed by homoserine dehydrogenase: V193_05195.
- L-Homoserine <=> L-Aspartate 4-semialdehyde. L-Homoserine + NADP+ <=> L-Aspartate 4-semialdehyde + NADPH + H+ (R01775, EC 1.1.1.3). Catalysed by homoserine dehydrogenase: V193_05195.
